KBase model GCF_001028705.1: Fatty acid biosynthesis
Organism: Croceicoccus naphthovorans
29 reactions and 27 genes.
The model file names no subsystems; reactions are grouped by the subsystem or pathway that their identifiers have in BiGG, VMH, KEGG or MetaCyc, so a group may be only a fragment of its pathway.

reaction | equation | compartment | EC | gene rule | PMID
biotin-carboxyl-carrier-protein:carbon-dioxide ligase (ADP-forming) | ATP + H2CO3 + Holo-[carboxylase] <-> ADP + Phosphate + H+ + Carboxybiotin-carboxyl-carrier protein | cytosol | 6.3.4.14 | AB433_RS10005 and AB433_RS10010 | -
Dodecanoyl-[acyl-carrier protein]:malonyl-CoA C-acyltransferase(decarboxylating, oxoacyl- and enoyl-reducing) | NADH + 2 H+ + (2E)-Dodecenoyl-[acp] -> NAD + Dodecanoyl-ACP | cytosol | 1.3.1.9, 2.3.1.86 | AB433_RS16245 | -
dodecanoyl-[acyl-carrier-protein]:malonyl-[acyl-carrier-protein] C-acyltransferase (decarboxylating) | Dodecanoyl-ACP + Malonyl-acyl-carrierprotein- -> CO2 + 3-oxotetradecanoyl-acp + ACP | cytosol | 2.3.1.179, 2.3.1.180, 2.3.1.41 | AB433_RS11125 and AB433_RS06525 and AB433_RS09275 | -
(3R)-3-Hydroxytetradecanoyl-[acyl-carrier-protein]:NADP+ oxidoreductase | NADP + HMA <-> NADPH + 3-oxotetradecanoyl-acp | cytosol | 1.1.1.100, 2.3.1.85, 2.3.1.86 | AB433_RS05855 and AB433_RS11860 and AB433_RS04935 and AB433_RS11700 and AB433_RS10340 and AB433_RS04930 and AB433_RS13340 and AB433_RS13330 and AB433_RS09655 and AB433_RS04780 and AB433_RS09150 and AB433_RS17850 | -
[Acyl-carrier-protein] acetyltransferase | CoA + H+ + hexadecanoyl-acp <-> Palmitoyl-CoA + ACP | cytosol | - | AB433_RS11865 | -
Malonyl-CoA:[acyl-carrier-protein] S-malonyltransferase | H+ + Malonyl-CoA + ACP <-> CoA + Malonyl-acyl-carrierprotein- | cytosol | 2.3.1.39, 2.3.1.85, 2.3.1.86 | AB433_RS11865 | -
butyryl-[acyl-carrier protein]:malonyl-[acyl-carrier-protein] C-acyltransferase (decarboxylating) | Butyryl-ACP + Malonyl-acyl-carrierprotein- -> CO2 + 3-Oxohexanoyl-[acp] + ACP | cytosol | 2.3.1.179, 2.3.1.180, 2.3.1.41 | AB433_RS11125 and AB433_RS06525 and AB433_RS09275 | -
(3R)-3-Hydroxyhexanoyl-[acyl-carrier-protein]:NADP+ oxidoreductase | NADP + D-3-Hydroxyhexanoyl-[acp] <-> NADPH + 3-Oxohexanoyl-[acp] | cytosol | 1.1.1.100, 2.3.1.85, 2.3.1.86 | AB433_RS05855 and AB433_RS04780 and AB433_RS04935 and AB433_RS11700 and AB433_RS10340 and AB433_RS04930 and AB433_RS13340 and AB433_RS13330 and AB433_RS09655 and AB433_RS11860 and AB433_RS09150 and AB433_RS17850 | -
acetyl-CoA:[acyl-carrier-protein] S-acetyltransferase | Acetyl-CoA + ACP <-> CoA + Acetyl-ACP | cytosol | 2.3.1.179, 2.3.1.180, 2.3.1.38 | AB433_RS11125 and AB433_RS06525 and AB433_RS09275 | -
Acyl-[acyl-carrier-protein]:malonyl-[acyl-carrier-protein] C-acyltransferase (decarboxylating) | Malonyl-acyl-carrierprotein- + Acetyl-ACP -> CO2 + Acetoacetyl-ACP + ACP | cytosol | 2.3.1.179, 2.3.1.180, 2.3.1.41 | AB433_RS11125 and AB433_RS06525 and AB433_RS09275 | -
(3R)-3-Hydroxybutanoyl-[acyl-carrier protein]:NADP+ oxidoreductase | NADP + (R)-3-Hydroxybutanoyl-[acyl-carrier protein] <-> NADPH + Acetoacetyl-ACP | cytosol | 1.1.1.100, 2.3.1.85, 2.3.1.86 | AB433_RS05855 and AB433_RS04780 and AB433_RS04935 and AB433_RS11700 and AB433_RS10340 and AB433_RS04930 and AB433_RS13340 and AB433_RS13330 and AB433_RS09655 and AB433_RS11860 and AB433_RS09150 and AB433_RS17850 | -
fatty-acyl-ACP synthase (n-C14:0ACP), mitochondrial | H2O + 2 NADP + CO2 + Myristoyl-ACP + ACP -> 2 NADPH + 2 H+ + Dodecanoyl-ACP + Malonyl-acyl-carrierprotein- | cytosol | - | - | -
hexanoyl-[acyl-carrier protein]:malonyl-[acyl-carrier-protein] C-acyltransferase (decarboxylating) | H+ + Hexanoyl-ACP + Malonyl-acyl-carrierprotein- -> CO2 + 3-oxooctanoyl-acp + ACP | cytosol | 2.3.1.179, 2.3.1.180, 2.3.1.41 | AB433_RS11125 and AB433_RS06525 and AB433_RS09275 | -
(3R)-3-Hydroxyoctanoyl-[acyl-carrier-protein]:NADP+ oxidoreductase | NADP + (R)-3-Hydroxyoctanoyl-[acyl-carrier protein] <-> NADPH + H+ + 3-oxooctanoyl-acp | cytosol | 1.1.1.100, 2.3.1.85, 2.3.1.86 | AB433_RS05855 and AB433_RS11860 and AB433_RS04935 and AB433_RS11700 and AB433_RS10340 and AB433_RS04930 and AB433_RS13340 and AB433_RS13330 and AB433_RS09655 and AB433_RS04780 and AB433_RS09150 and AB433_RS17850 | -
Decanoyl-[acyl-carrier protein]:malonyl-[acyl-carrier-protein] C-acyltransferase (decarboxylating) | Decanoyl-ACP + Malonyl-acyl-carrierprotein- -> CO2 + 3-oxododecanoyl-acp + ACP | cytosol | 2.3.1.179, 2.3.1.180, 2.3.1.41 | AB433_RS11125 and AB433_RS06525 and AB433_RS09275 | -
(3R)-3-Hydroxydodecanoyl-[acyl-carrier-protein]:NADP+ oxidoreductase | NADP + D-3-Hydroxydodecanoyl-[acp] <-> NADPH + 3-oxododecanoyl-acp | cytosol | 1.1.1.100, 2.3.1.85, 2.3.1.86 | AB433_RS05855 and AB433_RS11860 and AB433_RS04935 and AB433_RS11700 and AB433_RS10340 and AB433_RS04930 and AB433_RS13340 and AB433_RS13330 and AB433_RS09655 and AB433_RS04780 and AB433_RS09150 and AB433_RS17850 | -
Tetradecanoyl-[acyl-carrier protein]:malonyl-[acyl-carrier-protein] C-acyltransferase (decarboxylating) | Myristoyl-ACP + Malonyl-acyl-carrierprotein- -> CO2 + 3-oxohexadecanoyl-acp + ACP | cytosol | 2.3.1.179, 2.3.1.180, 2.3.1.41 | AB433_RS11125 and AB433_RS06525 and AB433_RS09275 | -
(3R)-3-Hydroxypalmitoyl-[acyl-carrier-protein]:NADP+ oxidoreductase | NADP + R-3-hydroxypalmitoyl-acyl-carrierprotein- <-> NADPH + 3-oxohexadecanoyl-acp | cytosol | 1.1.1.100, 2.3.1.85, 2.3.1.86 | AB433_RS05855 and AB433_RS11860 and AB433_RS04935 and AB433_RS11700 and AB433_RS10340 and AB433_RS04930 and AB433_RS13340 and AB433_RS13330 and AB433_RS09655 and AB433_RS04780 and AB433_RS09150 and AB433_RS17850 | -
Octanoyl-[acyl-carrier protein]:malonyl-[acyl-carrier-protein] C-acyltransferase (decarboxylating) | Octanoyl-ACP + Malonyl-acyl-carrierprotein- -> CO2 + 3-oxodecanoyl-acp + ACP | cytosol | 2.3.1.179, 2.3.1.180, 2.3.1.41 | AB433_RS11125 and AB433_RS06525 and AB433_RS09275 | -
(3R)-3-Hydroxydecanoyl-[acyl-carrier-protein]:NADP+ oxidoreductase | NADP + (R)-3-Hydroxydecanoyl-[acyl-carrier protein] <-> NADPH + H+ + 3-oxodecanoyl-acp | cytosol | 1.1.1.100, 2.3.1.85, 2.3.1.86 | AB433_RS05855 and AB433_RS11860 and AB433_RS04935 and AB433_RS11700 and AB433_RS10340 and AB433_RS04930 and AB433_RS13340 and AB433_RS13330 and AB433_RS09655 and AB433_RS04780 and AB433_RS09150 and AB433_RS17850 | -
Decanoyl-[acyl-carrier protein]:malonyl-CoA C-acyltransferase(decarboxylating, oxoacyl- and enoyl-reducing) | NADH + 2 H+ + (2E)-Decenoyl-[acp] -> NAD + Decanoyl-ACP | cytosol | 1.3.1.9, 2.3.1.86 | AB433_RS16245 | -
Butyryl-[acyl-carrier protein]:malonyl-CoA C-acyltransferase(decarboxylating, oxoacyl- and enoyl-reducing) | NADH + 2 H+ + But-2-enoyl-[acyl-carrier protein] -> NAD + Butyryl-ACP | cytosol | 1.3.1.9, 2.3.1.86 | AB433_RS16245 | -
rxn07579 | NADH + H+ + (2E)-Octadecenoyl-[acp] <-> NAD + Stearoyl-[acyl-carrier protein] | cytosol | 1.3.1.-, 1.3.1.9 | AB433_RS16245 | -
fatty-acid--CoA ligase (hexadecenoate), peroxisomal | ATP + CoA + hexadecenoate -> PPi + AMP + Hexadecenoyl-CoA | cytosol | - | AB433_RS16310 and AB433_RS05170 and AB433_RS17915 and AB433_RS04905 and AB433_RS05150 and AB433_RS16085 and AB433_RS05445 and AB433_RS07900 | -
Octanoyl-[acyl-carrier protein]:malonyl-CoA C-acyltransferase(decarboxylating, oxoacyl- and enoyl-reducing) | NADH + H+ + (2E)-Octenoyl-[acp] -> NAD + Octanoyl-ACP | cytosol | 1.3.1.9, 2.3.1.86 | AB433_RS16245 | -
Palmitate:CoA ligase (AMP-forming) | ATP + CoA + Palmitate -> PPi + AMP + H+ + Palmitoyl-CoA | cytosol | 6.2.1.3 | AB433_RS16310 and AB433_RS05170 and AB433_RS17915 and AB433_RS04905 and AB433_RS05150 and AB433_RS16085 and AB433_RS05445 and AB433_RS07900 | -
Hexadecanoyl-[acyl-carrier protein]:malonyl-CoA C-acyltransferase(decarboxylating, oxoacyl- and enoyl-reducing) | NADH + H+ + (2E)-Hexadecenoyl-[acp] -> NAD + hexadecanoyl-acp | cytosol | 1.3.1.9, 2.3.1.86 | AB433_RS16245 | -
Tetradecanoyl-[acyl-carrier protein]:malonyl-CoA C-acyltransferase(decarboxylating, oxoacyl- and enoyl-reducing) | NADH + 2 H+ + (2E)-Tetradecenoyl-[acp] -> NAD + Myristoyl-ACP | cytosol | 1.3.1.9, 2.3.1.86 | AB433_RS16245 | -
Hexanoyl-[acyl-carrier protein]:malonyl-CoA C-acyltransferase(decarboxylating, oxoacyl- and enoyl-reducing) | NADH + H+ + (2E)-Hexenoyl-[acp] -> NAD + Hexanoyl-ACP | cytosol | 1.3.1.9, 2.3.1.86 | AB433_RS16245 | -